Glyoxylate Metabolism in Escherichia coli str. K-12 substr. MG1655
Subsystem of m9-EX_glc__D_e10.0-EX_thr__L_e6.67Context_Model (extrevaro/e-merlin), a genome-scale metabolic model of Escherichia coli str. K-12 substr. MG1655. It holds 4 reactions and 4 genes.
The model file names no subsystems; reactions are grouped by the subsystem or pathway that their identifiers have in BiGG, VMH, KEGG or MetaCyc, so a group may be only a fragment of its pathway.

1. Glyoxalate carboligase (GLXCL), EC 4.1.1.47
   2 Glyoxylate + H+ -> 2-Hydroxy-3-oxopropanoate + CO2  (cytosol)
   Genes: gcl

2. Glycerate kinase (GLYCK), EC 2.7.1.31
   ATP C10H12N5O13P3 + (R)-Glycerate -> 3-Phospho-D-glycerate + ADP C10H12N5O10P2 + H+  (cytosol)
   Genes: glxK

3. Glycolate dehydrogenase (NAD) (GLYCLTDx), EC 1.1.1.26, 1.1.1.29, 1.1.1.79
   Glyoxylate + H+ + NADH -> Glycolate C2H3O3 + NAD+  (cytosol)
   Genes: ghrA or ghrB

4. Glycolate dehydrogenase (NADP) (GLYCLTDy), EC 1.1.1.79
   Glyoxylate + H+ + NADPH -> Glycolate C2H3O3 + NADP+  (cytosol)
   Genes: ghrA or ghrB

Genes: gcl, glxK, ghrA, ghrB